Pathway: Biosynthesis of amino acids - Aciduliprofundum boonei
KEGG pathway abi01230
Organism: Aciduliprofundum boonei (Prokaryotes > Archaea > Thermoplasmatota > Aciduliprofundum)
Genes are placed on KEGG's reference pathway by orthology. The organism may not use every step.
Class: Pathway map

This map presents a modular architecture of the biosynthesis pathways of twenty amino acids, which may be viewed as consisting of the core part and its extensions. The core part is the KEGG module for conversion of three-carbon compounds from glyceraldehyde-3P to pyruvate, together with the pathways around serine and glycine. This KEGG module is the most conserved one in the KEGG MODULE database and is found in almost all the completely sequenced genomes. The extensions are the pathways containing the reaction modules RM001, RM033, RM032, and RM002 for biosynthesis of branched-chain amino acids (left) and basic amino acids (bottom), and the pathways for biosynthesis of histidine and aromatic amino acids (top right). It is interesting to note that the so-called essential amino acids that cannot be synthesized in human and other organisms generally appear in these extensions. Furthermore, the bottom extension of basic amino acids appears to be most divergent containing multiple pathways for lysine biosynthesis and multiple gene sets for arginine biosynthesis.

## Glycolysis, core module involving three-carbon compounds (module M00002, complete in this genome)
Step 1: Glycerone phosphate <=> D-Glyceraldehyde 3-phosphate. D-Glyceraldehyde 3-phosphate <=> Glycerone phosphate (R01015, EC 5.3.1.1). Catalysed by triosephosphate isomerase (TIM): Aboo_0509.
Step 2: D-Glyceraldehyde 3-phosphate <=> 3-Phospho-D-glyceroyl phosphate. D-Glyceraldehyde 3-phosphate + Orthophosphate + NAD+ <=> 3-Phospho-D-glyceroyl phosphate + NADH + H+ (R01061, EC 1.2.1.12). Catalysed by glyceraldehyde 3-phosphate dehydrogenase (phosphorylating): Aboo_0431.
Step 3: 3-Phospho-D-glyceroyl phosphate <=> 3-Phospho-D-glycerate. ATP + 3-Phospho-D-glycerate <=> ADP + 3-Phospho-D-glyceroyl phosphate (R01512, EC 2.7.2.3). Catalysed by phosphoglycerate kinase: Aboo_0608.
Step 4: 3-Phospho-D-glycerate <=> 2-Phospho-D-glycerate. 2-Phospho-D-glycerate <=> 3-Phospho-D-glycerate (R01518, EC 5.4.2.12). Catalysed by 2,3-bisphosphoglycerate-independent phosphoglycerate mutase: Aboo_1101.
Step 5: 2-Phospho-D-glycerate <=> Phosphoenolpyruvate. 2-Phospho-D-glycerate <=> Phosphoenolpyruvate + H2O (R00658, EC 4.2.1.11). Catalysed by enolase 1/2/3: Aboo_1303.
Step 6: Phosphoenolpyruvate => Pyruvate. ATP + Pyruvate <=> ADP + Phosphoenolpyruvate (R00200, EC 2.7.1.40). Catalysed by pyruvate kinase: Aboo_0946.

## Pentose phosphate pathway, non-oxidative phase, fructose-6P => ribose-5P (module M00007, complete in this genome)
Step 1: D-Fructose 6-phosphate + D-Glyceraldehyde 3-phosphate <=> D-Erythrose 4-phosphate + D-Xylulose 5-phosphate (R01067, EC 2.2.1.1). Catalysed by transketolase: Aboo_0711, Aboo_0712.
Step 2: D-Erythrose 4-phosphate + D-Fructose 6-phosphate <=> Sedoheptulose 7-phosphate + D-Glyceraldehyde 3-phosphate. Sedoheptulose 7-phosphate + D-Glyceraldehyde 3-phosphate <=> D-Erythrose 4-phosphate + D-Fructose 6-phosphate (R08575, EC 2.2.1.2). Catalysed by transaldolase: Aboo_0710.
Step 3: Sedoheptulose 7-phosphate + D-Glyceraldehyde 3-phosphate <=> D-Ribose 5-phosphate + D-Xylulose 5-phosphate (R01641, EC 2.2.1.1). Catalysed by transketolase: Aboo_0711, Aboo_0712.
Step 4: D-Xylulose 5-phosphate <=> D-Ribulose 5-phosphate. D-Ribulose 5-phosphate <=> D-Xylulose 5-phosphate (R01529, EC 5.1.3.1). Catalysed by ribulose-phosphate 3-epimerase: Aboo_0481.
Step 5: D-Ribulose 5-phosphate <=> D-Ribose 5-phosphate. D-Ribose 5-phosphate <=> D-Ribulose 5-phosphate (R01056, EC 5.3.1.6). Catalysed by ribose 5-phosphate isomerase A: Aboo_0548.

## Pentose phosphate pathway, archaea, fructose-6P => ribose-5P (module M00580, complete in this genome)
Step 1: D-Fructose 6-phosphate <=> D-arabino-Hex-3-ulose 6-phosphate. D-arabino-Hex-3-ulose 6-phosphate <=> D-Fructose 6-phosphate (R05339, EC 5.3.1.27). Catalysed by 6-phospho-3-hexuloisomerase: Aboo_0638; 3-hexulose-6-phosphate synthase / 6-phospho-3-hexuloisomerase: Aboo_0457.
Step 2: D-arabino-Hex-3-ulose 6-phosphate <=> D-Ribulose 5-phosphate. D-Ribulose 5-phosphate + Formaldehyde <=> D-arabino-Hex-3-ulose 6-phosphate (R05338, EC 4.1.2.43). Catalysed by 3-hexulose-6-phosphate synthase / 6-phospho-3-hexuloisomerase: Aboo_0457.
Step 3: D-Ribulose 5-phosphate <=> D-Ribose 5-phosphate. Reaction R01056 (Aboo_0548), as in step 5 of module M00007.

## Isoleucine biosynthesis, pyruvate => 2-oxobutanoate (module M00535, partly present)
Step 1: Pyruvate => (R)-2-Methylmalate. Reaction R07399. No gene is listed for this step.
Step 2: (R)-2-Methylmalate => 2-Methylmaleate. (R)-2-Methylmalate <=> 2-Methylmaleate + H2O (R03896, EC 4.2.1.35). Catalysed by 3-isopropylmalate/(R)-2-methylmalate dehydratase large subunit: Aboo_0129, Aboo_0695, Aboo_1466; 3-isopropylmalate/(R)-2-methylmalate dehydratase small subunit: Aboo_0128, Aboo_0200, Aboo_1465.
Step 3: 2-Methylmaleate => D-erythro-3-Methylmalate. 2-Methylmaleate + H2O <=> D-erythro-3-Methylmalate (R03898, EC 4.2.1.35). Catalysed by 3-isopropylmalate/(R)-2-methylmalate dehydratase large subunit: Aboo_0129, Aboo_0695, Aboo_1466; 3-isopropylmalate/(R)-2-methylmalate dehydratase small subunit: Aboo_0128, Aboo_0200, Aboo_1465.
Step 4: D-erythro-3-Methylmalate => 2-Oxobutanoate. 2-Oxobutanoate + CO2 + NADH + H+ <=> D-erythro-3-Methylmalate + NAD+ (R00994, EC 1.1.1.85). Catalysed by 3-isopropylmalate dehydrogenase: Aboo_0166.

## Citrate cycle, first carbon oxidation, oxaloacetate => 2-oxoglutarate (module M00010, partly present)
Step 1: Oxaloacetate + Acetyl-CoA => Citrate. Citrate + CoA <=> Acetyl-CoA + H2O + Oxaloacetate (R00351, EC 2.3.3.5). Catalysed by 2-methylcitrate synthase: Aboo_1467.
Step 2: Citrate => Isocitrate. Reaction R01325 then R01900 or R01324. No gene is listed for this step.
Step 3: Isocitrate => 2-Oxoglutarate. Isocitrate + NAD+ <=> 2-Oxoglutarate + CO2 + NADH + H+ (R00709, EC 1.1.1.41). Catalysed by isocitrate dehydrogenase (NAD+): Aboo_1463.

## Further reactions
* N-Succinyl-LL-2,6-diaminoheptanedioate => LL-2,6-Diaminoheptanedioate. N-Succinyl-LL-2,6-diaminoheptanedioate + H2O <=> Succinate + LL-2,6-Diaminoheptanedioate (R02734, EC 3.5.1.18). Catalysed by succinyl-diaminopimelate desuccinylase: Aboo_1441.
* N-Acetyl-L-citrulline => L-Citrulline. N-Acetyl-L-citrulline + H2O <=> Acetate + L-Citrulline (R09107, EC 3.5.1.16). Catalysed by acetylornithine deacetylase: Aboo_0171.
* L-Methionine => S-Adenosyl-L-methionine. Orthophosphate + Diphosphate + S-Adenosyl-L-methionine <=> ATP + L-Methionine + H2O (R00177, EC 2.5.1.6). Catalysed by S-adenosylmethionine synthetase: Aboo_1293.
* N-Acetylornithine => L-Ornithine. N-Acetylornithine + H2O <=> Acetate + L-Ornithine (R00669, EC 3.5.1.16). Catalysed by acetylornithine deacetylase: Aboo_0171.
* Carbamoyl phosphate + L-Ornithine => L-Citrulline. Carbamoyl phosphate + L-Ornithine <=> Orthophosphate + L-Citrulline (R01398, EC 2.1.3.3). Catalysed by ornithine carbamoyltransferase: Aboo_0158.
* O-Phospho-L-homoserine => L-Threonine. O-Phospho-L-homoserine + H2O <=> L-Threonine + Orthophosphate (R01466, EC 4.2.3.1). Catalysed by threonine synthase: Aboo_0634.
* D-Fructose 1,6-bisphosphate <=> D-Glyceraldehyde 3-phosphate. D-Fructose 1,6-bisphosphate <=> Glycerone phosphate + D-Glyceraldehyde 3-phosphate (R01068, EC 4.1.2.13). Catalysed by fructose 1,6-bisphosphate aldolase/phosphatase: Aboo_0432.
* 3-Phospho-D-glycerate <=> 3-Phosphonooxypyruvate. 3-Phospho-D-glycerate + NAD+ <=> 3-Phosphonooxypyruvate + NADH + H+ (R01513, EC 1.1.1.95). Catalysed by D-3-phosphoglycerate dehydrogenase / 2-oxoglutarate reductase: Aboo_1421.
* Phenylpyruvate => L-Phenylalanine. L-Phenylalanine + 2-Oxoglutarate <=> Phenylpyruvate + L-Glutamate (R00694, EC 2.6.1.1). Catalysed by aspartate aminotransferase: Aboo_0426, Aboo_0585.
* 3-(4-Hydroxyphenyl)pyruvate => L-Tyrosine. L-Tyrosine + 2-Oxoglutarate <=> 3-(4-Hydroxyphenyl)pyruvate + L-Glutamate (R00734, EC 2.6.1.1). Catalysed by aspartate aminotransferase: Aboo_0426, Aboo_0585.
* O-Acetyl-L-serine + Hydrogen sulfide => L-Cysteine. O-Acetyl-L-serine + Hydrogen sulfide <=> L-Cysteine + Acetate (R00897, EC 2.5.1.47). Catalysed by cysteine synthase: Aboo_1260.
* D-Ribose 5-phosphate => 5-Phospho-alpha-D-ribose 1-diphosphate. ATP + D-Ribose 5-phosphate <=> AMP + 5-Phospho-alpha-D-ribose 1-diphosphate (R01049, EC 2.7.6.1). Catalysed by ribose-phosphate pyrophosphokinase: Aboo_0204.
* Pyruvate => Oxaloacetate. ATP + Pyruvate + HCO3- <=> ADP + Orthophosphate + Oxaloacetate (R00344, EC 6.4.1.1). Catalysed by pyruvate carboxylase subunit B: Aboo_1230.
* alpha-Isopropylmalate => (2R,3S)-3-Isopropylmalate. (2R,3S)-3-Isopropylmalate <=> alpha-Isopropylmalate (R10170, EC 4.2.1.33). Catalysed by 3-isopropylmalate/(R)-2-methylmalate dehydratase large subunit: Aboo_0129, Aboo_0695, Aboo_1466; 3-isopropylmalate/(R)-2-methylmalate dehydratase small subunit: Aboo_0128, Aboo_0200, Aboo_1465.
* (2R,3S)-3-Isopropylmalate => 4-Methyl-2-oxopentanoate. (2R,3S)-3-Isopropylmalate + NAD+ <=> 4-Methyl-2-oxopentanoate + CO2 + NADH + H+ (R10052, EC 1.1.1.85). Catalysed by 3-isopropylmalate dehydrogenase: Aboo_0166.
* L-Aspartate <=> Oxaloacetate. L-Aspartate + 2-Oxoglutarate <=> Oxaloacetate + L-Glutamate (R00355, EC 2.6.1.1). Catalysed by aspartate aminotransferase: Aboo_0426, Aboo_0585.
* L-Aspartate => L-Alanine. L-Aspartate <=> L-Alanine + CO2 (R00397, EC 4.1.1.12). Catalysed by aspartate 4-decarboxylase: Aboo_0621.
* L-Aspartate => L-Asparagine. ATP + L-Aspartate + L-Glutamine + H2O <=> AMP + Diphosphate + L-Asparagine + L-Glutamate (R00578, EC 6.3.5.4). Catalysed by asparagine synthase (glutamine-hydrolysing): Aboo_0733.
* L-Glutamate => L-Glutamine. ATP + L-Glutamate + Ammonia <=> ADP + Orthophosphate + L-Glutamine (R00253, EC 6.3.1.2). Catalysed by glutamine synthetase: Aboo_1423, Aboo_1435.
* Glycine <=> L-Serine. 5,10-Methylenetetrahydrofolate + Glycine + H2O <=> Tetrahydrofolate + L-Serine (R00945, EC 2.1.2.1). Catalysed by glycine hydroxymethyltransferase: Aboo_0061, Aboo_0635.
* L-Serine => Pyruvate. L-Serine <=> Pyruvate + Ammonia (R00220, EC 4.3.1.17). Catalysed by L-serine dehydratase: Aboo_0198, Aboo_0199.
* O-Phospho-L-serine => L-Cysteine. O-Phospho-L-serine + Hydrogen sulfide <=> L-Cysteine + Orthophosphate (R07274, EC 2.5.1.47). Catalysed by cysteine synthase: Aboo_1260.

## Modules complete in this genome
* Glycolysis, core module involving three-carbon compounds (M00002)
* PRPP biosynthesis, ribose-5P => PRPP (M00005)
* Pentose phosphate pathway, non-oxidative phase, fructose-6P => ribose-5P (M00007)
* Pentose phosphate pathway, archaea, fructose-6P => ribose-5P (M00580)
